Lactobacillus plantarum 2025 (Tjmoutinho/Lactobacillus): Propanoate metabolism
Organism: Lactiplantibacillus plantarum 2025
8 reactions and 17 genes.
The model file names no subsystems; reactions are grouped by the subsystem or pathway that their identifiers have in BiGG, VMH, KEGG or MetaCyc, so a group may be only a fragment of its pathway.

1. (S)-2-Methyl-3-oxopropanoyl-CoA:pyruvate carboxyltransferase, EC 2.1.3.1
   Pyruvate + D-methylmalonyl-CoA <=> Oxaloacetate + Propionyl-CoA  (cytosol)
   Genes: 1385856_._3_._peg_._1447 or 1385856_._3_._peg_._3440

2. Malonyl-CoA:pyruvate carboxytransferase, EC 2.1.3.1
   Pyruvate + Malonyl-CoA <=> Acetyl-CoA + Oxaloacetate  (cytosol)
   Genes: 1385856_._3_._peg_._1447 or 1385856_._3_._peg_._3440

3. propanoyl-CoA:formate C-propanoyltransferase, EC 2.3.1.-, 2.3.1.54
   CoA + 2-Oxobutyrate <=> Formate + Propionyl-CoA  (cytosol)
   Genes: 1385856_._3_._peg_._2692

4. propanoyl-CoA:phosphate propanoyltransferase, EC 2.3.1.-, 2.3.1.222, 2.3.1.8
   Phosphate + Propionyl-CoA <=> CoA + Propionyl phosphate  (cytosol)
   Genes: 1385856_._3_._peg_._735

5. ATP:propanoate phosphotransferase, EC 2.7.2.1, 2.7.2.15
   ATP + Propionate <=> ADP + Propionyl phosphate  (cytosol)
   Genes: 1385856_._3_._peg_._2016 or 1385856_._3_._peg_._2017 or 1385856_._3_._peg_._2171 or 1385856_._3_._peg_._84

6. 3-oxopropanoate:NADP+ oxidoreductase (CoA-malonylating), EC 1.2.1.-, 1.2.1.18, 1.2.1.75
   NADP + CoA + 3-Oxopropanoate <=> NADPH + H+ + Malonyl-CoA  (cytosol)
   Genes: 1385856_._3_._peg_._573 or 1385856_._3_._peg_._574

7. Propane-1,3-diol:NAD+ 1-oxidoreductase, EC 1.1.1.1, 1.1.1.202
   NADH + H+ + Propanal <=> NAD + Optal  (cytosol)
   Genes: 1385856_._3_._peg_._2820

8. 2-Hydroxybutyrate:NAD+ oxidoreductase, EC 1.1.1.27
   NAD + 2-Hydroxybutyrate <=> NADH + H+ + 2-Oxobutyrate  (cytosol)
   Genes: 1385856_._3_._peg_._1725 or 1385856_._3_._peg_._1845 or 1385856_._3_._peg_._3027 or 1385856_._3_._peg_._3028 or 1385856_._3_._peg_._736 or 1385856_._3_._peg_._914

Genes: 1385856_._3_._peg_._1447, 1385856_._3_._peg_._3440, 1385856_._3_._peg_._2692, 1385856_._3_._peg_._573, 1385856_._3_._peg_._574, 1385856_._3_._peg_._735, 1385856_._3_._peg_._2016, 1385856_._3_._peg_._2017, 1385856_._3_._peg_._2171, 1385856_._3_._peg_._84, 1385856_._3_._peg_._2820, 1385856_._3_._peg_._1725, 1385856_._3_._peg_._1845, 1385856_._3_._peg_._3027, 1385856_._3_._peg_._3028, 1385856_._3_._peg_._736, 1385856_._3_._peg_._914